One subsystem of SRR9220565.asm1 (Gibbons-Lab/2021_microbiome_course_data), a genome-scale metabolic model of an organism or community that the file does not name: 3 reactions and 2 genes.
The model file names no subsystems; reactions are grouped by the subsystem or pathway that their identifiers have in BiGG, VMH, KEGG or MetaCyc, so a group may be only a fragment of its pathway.

reaction | equation | compartment | EC | gene rule | PMID
L-aspartate oxidase | L-Aspartate + Nicotinamide adenine dinucleotide => 2 H+ + Iminoaspartate + Nicotinamide adenine dinucleotide - reduced | cytosol | 1.4.1.21 | k141_113_95 | -
L-aspartate oxidase | L-Aspartate + Nicotinamide adenine dinucleotide phosphate => 2 H+ + Iminoaspartate + Nicotinamide adenine dinucleotide phosphate - reduced | cytosol | 1.4.1.21 | k141_113_95 | -
NAPRTase (rev) | H+ + Nicotinate + 5-Phospho-alpha-D-ribose 1-diphosphate <=> Nicotinate D-ribonucleotide + Diphosphate | cytosol | 2.4.2.11 | k141_29_23 | -

Genes: k141_113_95, k141_29_23

Subsystem: Nicotinate and nicotinamide metabolism